SRR9220169.asm1 (Gibbons-Lab/2021_microbiome_course_data): Nucleotide Salvage Pathway
Organism: an organism or community that the file does not name
118 reactions and 50 genes.
The model file names no subsystems; reactions are grouped by the subsystem or pathway that their identifiers have in BiGG, VMH, KEGG or MetaCyc, so a group may be only a fragment of its pathway.

1. 2',3'-cyclic-nucleotide phosphodiesterase (UMP) (periplasm) (23PDE2pp), EC 3.1.4.16
   2',3'-Cyclic UMP + H2O → 3 UMP + H+  (periplasm)
   Genes: k141_29_267

2. 3'-nucleotidase (UMP) (periplasm) (3NTD2pp), EC 3.1.3.6
   3 UMP + H2O → Phosphate + Uridine  (periplasm)
   Genes: k141_29_267

3. 2',3'-cyclic-nucleotide phosphodiesterase (CMP) (periplasm) (23PDE4pp), EC 3.1.4.16
   2',3'-Cyclic CMP + H2O → 3 CMP + H+  (periplasm)
   Genes: k141_29_267

4. 3'-nucleotidase (CMP) (periplasm) (3NTD4pp), EC 3.1.3.6
   3 CMP + H2O → Cytidine + Phosphate  (periplasm)
   Genes: k141_29_267

5. 2',3'-cyclic-nucleotide phosphodiesterase (AMP) (periplasm) (23PDE7pp), EC 3.1.4.16
   2',3'-Cyclic AMP + H2O → 3 AMP + H+  (periplasm)
   Genes: k141_29_267

6. 3'-nucleotidase (AMP) (periplasm) (3NTD7pp), EC 3.1.3.6
   3 AMP + H2O → Adenosine + Phosphate  (periplasm)
   Genes: k141_29_267

7. 2',3'-cyclic-nucleotide phosphodiesterase (GMP) (periplasm) (23PDE9pp), EC 3.1.4.16
   2',3'-Cyclic GMP + H2O → Guanosine 3 phosphate + H+  (periplasm)
   Genes: k141_29_267

8. 3'-nucleotidase (GMP) (periplasm) (3NTD9pp), EC 3.1.3.6
   Guanosine 3 phosphate + H2O → Guanosine + Phosphate  (periplasm)
   Genes: k141_29_267

9. Adenylate kinase (ADK1), EC 2.7.4.3
   AMP + ATP ⇌ 2 ADP  (cytosol)
   Genes: k141_48_70

10. Adentylate kinase (GTP) (ADK3), EC 2.7.4.10, 2.7.4.4
   AMP + GTP ⇌ ADP + GDP  (cytosol)
   Genes: k141_25_105 or k141_48_70

11. Adenylate cyclase (ADNCYC), EC 4.6.1.1
   ATP → CAMP + Diphosphate  (cytosol)
   Genes: k141_35_114

12. 3',5'-cyclic-nucleotide phosphodiesterase (PDE1), EC 3.1.4.17, 3.1.4.53
   CAMP + H2O → AMP + H+  (cytosol)
   Genes: k141_0_77

13. ADPribose diphosphatase (ADPRDP), EC 3.6.1.13
   ADPribose + H2O → AMP + 2 H+ + Alpha-D-Ribose 5-phosphate  (cytosol)
   Genes: k141_32_7

14. Ap4A synthetase (AP4AS), EC 2.7.7
   2 ATP + H+ → P1,P4-Bis(5'-adenosyl) tetraphosphate + Diphosphate  (cytosol)
   Genes: k141_25_135

15. Ap4A hydrolase (AP4AH), EC 3.6.1.41
   P1,P4-Bis(5'-adenosyl) tetraphosphate + H2O → 2 ADP + 2 H+  (cytosol)

16. ATP amine hydrolysis (spontaneous) (ATPHs), EC 3.5.4.17, 3.5.4.18
   ATP + H2O + H+ → ITP + Ammonium  (cytosol)
   Genes: none (spontaneous)

17. Adentylate kinase (ITP) (ADK4)
   AMP + ITP ⇌ ADP + IDP  (cytosol)
   Genes: k141_48_70

18. Nucleoside-triphosphatase (ITP) (NTP10), EC 3.6.1.5
   H2O + ITP → H+ + IDP + Phosphate  (cytosol)
   Genes: k141_25_113

19. Nucleoside triphosphate pyrophosphorylase (itp) (NTPP9), EC 3.6.1.-, 3.6.1.8, 3.6.1.9
   H2O + ITP → H+ + IMP + Diphosphate  (cytosol)
   Genes: k141_9_173

20. Cytosine deaminase (CSND), EC 3.5.4.1
   Cytosine + H2O + H+ → Ammonium + Uracil  (cytosol)
   Genes: k141_37_8

21. Deoxyuridine phosphorylase (DURIPP), EC 2.4.2.1, 2.4.2.2, 2.4.2.3, 2.4.2.4
   Deoxyuridine + Phosphate ⇌ 2-Deoxy-D-ribose 1-phosphate + Uracil  (cytosol)
   Genes: k141_48_23 or k141_48_31 or k141_48_32

22. Purine-nucleoside phosphorylase (Deoxyadenosine) (PUNP2), EC 2.4.2.1
   Deoxyadenosine + Phosphate ⇌ 2-Deoxy-D-ribose 1-phosphate + Adenine  (cytosol)
   Genes: k141_48_31 or k141_48_32

23. Purine-nucleoside phosphorylase (Deoxyguanosine) (PUNP4), EC 2.4.2.1, 2.4.2.4
   Deoxyguanosine + Phosphate ⇌ 2-Deoxy-D-ribose 1-phosphate + Guanine  (cytosol)
   Genes: k141_48_31 or k141_48_32

24. Purine-nucleoside phosphorylase (Deoxyinosine) (PUNP6), EC 2.4.2.1, 2.4.2.4
   Deoxyinosine + Phosphate ⇌ 2-Deoxy-D-ribose 1-phosphate + Hypoxanthine  (cytosol)
   Genes: k141_48_31 or k141_48_32

25. Thymidine phosphorylase (TMDPP), EC 2.4.2.2, 2.4.2.4
   Phosphate + Thymidine ⇌ 2-Deoxy-D-ribose 1-phosphate + Thymine  (cytosol)
   Genes: k141_48_23 or k141_48_31

26. Hypoxanthine phosphoribosyltransferase (Hypoxanthine) (HXPRT), EC 2.4.2.8
   Hypoxanthine + 5-Phospho-alpha-D-ribose 1-diphosphate → IMP + Diphosphate  (cytosol)
   Genes: k141_0_26 or k141_25_131

27. Purine-nucleoside phosphorylase (Inosine) (PUNP5), EC 2.4.2.1, 2.4.2.15
   Inosine + Phosphate ⇌ Hypoxanthine + Alpha-D-Ribose 1-phosphate  (cytosol)
   Genes: k141_48_31 or k141_48_32

28. Purine-nucleoside phosphorylase (Adenosine) (PUNP1), EC 2.4.2.1
   Adenosine + Phosphate ⇌ Adenine + Alpha-D-Ribose 1-phosphate  (cytosol)
   Genes: k141_36_127 or k141_48_31 or k141_48_32

29. Adenine deaminase (ADD), EC 3.5.4.2
   Adenine + H2O + H+ → Hypoxanthine + Ammonium  (cytosol)
   Genes: k141_57_12

30. Adenine phosphoribosyltransferase (ADPT), EC 2.4.2.7, 2.4.2.8
   Adenine + 5-Phospho-alpha-D-ribose 1-diphosphate → AMP + Diphosphate  (cytosol)
   Genes: k141_25_131 or k141_25_96 or k141_9_104 or k141_9_155

31. Purine-nucleoside phosphorylase (Guanosine) (PUNP3), EC 2.4.2.1, 2.4.2.15
   Guanosine + Phosphate ⇌ Guanine + Alpha-D-Ribose 1-phosphate  (cytosol)
   Genes: k141_48_31 or k141_48_32

32. Guanine phosphoribosyltransferase (GUAPRT), EC 2.4.2.22, 2.4.2.7, 2.4.2.8
   Guanine + 5-Phospho-alpha-D-ribose 1-diphosphate → GMP + Diphosphate  (cytosol)
   Genes: k141_0_26 or k141_25_131 or k141_25_96 or k141_9_155

33. Guanylate kinase (GMP:ATP) (GK1), EC 2.7.4.8
   ATP + GMP ⇌ ADP + GDP  (cytosol)
   Genes: k141_25_105 or k141_9_47

34. 5'-nucleotidase (GMP) (NTD9), EC 3.1.3.5
   GMP + H2O → Guanosine + Phosphate  (cytosol)
   Genes: k141_29_267

35. Purine-nucleoside phosphorylase (Xanthosine) (PUNP7), EC 2.4.2.-, 2.4.2.1
   Phosphate + Xanthosine ⇌ Alpha-D-Ribose 1-phosphate + Xanthine  (cytosol)
   Genes: k141_48_31 or k141_48_32

36. Pyrimidine-nucleoside phosphorylase (uracil) (PYNP2r), EC 2.4.2.2, 2.4.2.3
   Phosphate + Uridine ⇌ Alpha-D-Ribose 1-phosphate + Uracil  (cytosol)
   Genes: k141_48_23 or k141_48_32

37. Uracil phosphoribosyltransferase (UPPRT), EC 2.4.2.9
   5-Phospho-alpha-D-ribose 1-diphosphate + Uracil → Diphosphate + UMP  (cytosol)
   Genes: k141_29_191 or k141_9_113

38. 5'-nucleotidase (UMP) (NTD2), EC 3.1.3.5
   H2O + UMP → Phosphate + Uridine  (cytosol)
   Genes: k141_29_267

39. Uridine kinase  ATPUridine (URIK1), EC 2.7.1.213, 2.7.1.48
   ATP + Uridine → ADP + H+ + UMP  (cytosol)
   Genes: k141_28_79

40. UMP kinase (UMPK), EC 2.7.4.14, 2.7.4.22, 2.7.4.4
   ATP + UMP ⇌ ADP + UDP  (cytosol)
   Genes: k141_43_55 or k141_52_82 or (k141_43_55 and k141_52_82)

41. Uridine kinase (GTP:Uridine) (URIK2), EC 2.7.1.48
   GTP + Uridine → GDP + H+ + UMP  (cytosol)
   Genes: k141_28_79

42. Xanthine phosphoribosyltransferase (XPPT), EC 2.4.2.22, 2.4.2.8
   5-Phospho-alpha-D-ribose 1-diphosphate + Xanthine → Diphosphate + Xanthosine 5'-phosphate  (cytosol)
   Genes: k141_0_26 or k141_25_131 or k141_51_26

43. 5'-nucleotidase (XMP) (NTD10), EC 3.1.3.5
   H2O + Xanthosine 5'-phosphate → Phosphate + Xanthosine  (cytosol)
   Genes: k141_29_267

44. Xanthosine hydrolase (XTSNH), EC 3.2.2.1
   H2O + Xanthosine → D-Ribose + Xanthine  (cytosol)
   Genes: k141_0_55

45. Cytidylate kinase (CMP) (CYTK1), EC 2.7.4.14, 2.7.4.25
   ATP + CMP ⇌ ADP + CDP  (cytosol)
   Genes: k141_52_82

46. Nucleoside-diphosphate kinase (ATP:CDP) (NDPK3), EC 2.7.4.6
   ATP + CDP ⇌ ADP + CTP  (cytosol)
   Genes: k141_13_7 or k141_29_272 or k141_48_70

47. Nucleoside-triphosphatase (CTP) (NTP5), EC 3.6.1.15, 3.6.1.5
   CTP + H2O → CDP + H+ + Phosphate  (cytosol)
   Genes: k141_25_113 or k141_9_173

48. Pyruvate kinase(4) (PYK4), EC 2.7.1.40
   CDP + H+ + Phosphoenolpyruvate → CTP + Pyruvate  (cytosol)
   Genes: k141_13_7

49. Ribonucleoside triphosphate reductase  CTP (RNTR3), EC 1.17.4.2
   CTP + Reduced thioredoxin → DCTP + H2O + Oxidized thioredoxin  (cytosol)
   Genes: k141_0_96 or k141_35_6 or (k141_35_5 and k141_35_6)

50. Nucleoside-diphosphate kinase (ATP:dCDP) (NDPK7), EC 2.7.4.6
   ATP + DCDP ⇌ ADP + DCTP  (cytosol)
   Genes: k141_29_272 or k141_48_70

51. Ribonucleoside-triphosphate reductase (CTP) (flavodoxin) (RNTR3c)
   CTP + Flavodoxin (reduced) - obsolete → DCTP + Flavodoxin (oxidized) - obsolete + H2O  (cytosol)
   Genes: k141_35_6 or (k141_35_5 and k141_35_6)

52. Ribonucleoside-diphosphate reductase (CDP) (RNDR3), EC 1.17.4.1
   CDP + Reduced thioredoxin → DCDP + H2O + Oxidized thioredoxin  (cytosol)
   Genes: k141_0_96 or k141_29_115 or k141_9_179 or (k141_0_96 and k141_29_115) or (k141_29_114 and k141_29_115)

53. Cytidylate kinase (dCMP) (CYTK2), EC 2.7.4.13, 2.7.4.14, 2.7.4.25
   ATP + DCMP ⇌ ADP + DCDP  (cytosol)
   Genes: k141_52_82

54. Ribonucleoside-diphosphate reductase (CDP) (glutaredoxin) (RNDR3b)
   CDP + Glutaredoxin (reduced) → DCDP + Glutaredoxin (oxidized) + H2O  (cytosol)
   Genes: k141_29_115 or (k141_29_114 and k141_29_115)

55. Deoxyadenylate kinase (DADK), EC 2.7.4.11, 2.7.4.13, 2.7.4.3
   ATP + DAMP ⇌ ADP + DADP  (cytosol)
   Genes: k141_48_70

56. Nucleoside-diphosphate kinase (ATP:dADP) (NDPK8), EC 2.7.4.6
   ATP + DADP ⇌ ADP + DATP  (cytosol)
   Genes: k141_29_272 or k141_48_70

57. DATP amine hydrolysis (spontaneous) (DATPHs)
   DATP + H2O + H+ → DITP(4-) + Ammonium  (cytosol)
   Genes: none (spontaneous)

58. Nucleoside-triphosphatase (dITP) (NTP11)
   DITP(4-) + H2O → DIDP; 2'-deoxyinosine-5'-diphosphate(3-) + H+ + Phosphate  (cytosol)
   Genes: k141_9_173

59. Nucleoside triphosphate pyrophosphorylase (ditp) (NTPP10), EC 3.6.1.-, 3.6.1.66
   DITP(4-) + H2O → DIMP C10H12N4O7P + H+ + Diphosphate  (cytosol)
   Genes: k141_9_173

60. 5'-nucleotidase (dIMP) (NTD12)
   DIMP C10H12N4O7P + H2O → Deoxyinosine + Phosphate  (cytosol)

61. GTP diphosphohydrolase (GTPH1), EC 3.6.1.5
   GTP + 2 H2O → GMP + 2 H+ + 2 Phosphate  (cytosol)
   Genes: k141_32_63

62. GTP amine hydrolysis (spontaneous) (GTPHs)
   GTP + H2O + H+ → Ammonium + XTP  (cytosol)
   Genes: none (spontaneous)

63. Nucleoside triphosphate pyrophosphorylase (xtp) (NTPP11), EC 3.6.1.-, 3.6.1.66
   H2O + XTP → H+ + Diphosphate + Xanthosine 5'-phosphate  (cytosol)
   Genes: k141_9_173

64. Guanylate cyclase (GUACYC), EC 4.6.1.1, 4.6.1.2
   GTP → 3',5'-Cyclic GMP + Diphosphate  (cytosol)
   Genes: k141_42_35

65. 3',5'-cyclic-nucleotide phosphodiesterase (PDE4), EC 3.1.4.17, 3.1.4.35
   3',5'-Cyclic GMP + H2O → GMP + H+  (cytosol)
   Genes: k141_0_77

66. Nucleoside-diphosphate kinase (ATP:GDP) (NDPK1), EC 2.7.4.6
   ATP + GDP ⇌ ADP + GTP  (cytosol)
   Genes: k141_13_7 or k141_29_272 or k141_48_70

67. Nucleoside-diphosphate kinase (ATP:UDP) (NDPK2), EC 2.7.4.6
   ATP + UDP ⇌ ADP + UTP  (cytosol)
   Genes: k141_29_272 or k141_48_70

68. Nucleoside triphosphate pyrophosphorylase (utp) (NTPP8), EC 3.6.1.8, 3.6.1.9
   H2O + UTP → H+ + Diphosphate + UMP  (cytosol)
   Genes: k141_48_135

69. Ribonucleoside triphosphate reductase  UTP (RNTR4), EC 1.17.4.2
   Reduced thioredoxin + UTP → DUTP + H2O + Oxidized thioredoxin  (cytosol)
   Genes: k141_0_96 or k141_35_6 or (k141_35_5 and k141_35_6)

70. DUTP diphosphatase (DUTPDP), EC 3.6.1.-, 3.6.1.23, 3.6.1.9
   DUTP + H2O → DUMP + H+ + Diphosphate  (cytosol)
   Genes: k141_25_68

71. 5'-nucleotidase (dUMP) (NTD1), EC 3.1.3.5, 3.1.3.89
   DUMP + H2O → Deoxyuridine + Phosphate  (cytosol)
   Genes: k141_29_267

72. Deoxyuridine kinase (ATP:Deoxyuridine) (DURIK1), EC 2.7.1.145, 2.7.1.21
   ATP + Deoxyuridine → ADP + DUMP + H+  (cytosol)
   Genes: k141_29_185

73. Thymidylate synthase (TMDS), EC 2.1.1.45
   DUMP + 5,10-Methylenetetrahydrofolate → 7,8-Dihydrofolate + DTMP  (cytosol)
   Genes: k141_52_105

74. DTMP kinase (DTMPK), EC 2.7.4.12, 2.7.4.13, 2.7.4.9
   ATP + DTMP ⇌ ADP + DTDP  (cytosol)
   Genes: k141_0_141

75. Nucleoside-diphosphate kinase (ATP:dTDP) (NDPK4), EC 2.7.4.6
   ATP + DTDP ⇌ ADP + DTTP  (cytosol)
   Genes: k141_29_272 or k141_48_70

76. Nucleoside triphosphate pyrophosphorylase (dttp) (NTPP7), EC 3.6.1.19, 3.6.1.9
   DTTP + H2O → DTMP + H+ + Diphosphate  (cytosol)
   Genes: k141_48_135

77. 5'-nucleotidase (dTMP) (NTD5), EC 3.1.3.35, 3.1.3.5, 3.1.3.89
   DTMP + H2O → Phosphate + Thymidine  (cytosol)
   Genes: k141_29_267

78. Thymidine kinase (ATP:thymidine) (TMDK1), EC 2.7.1.145, 2.7.1.21
   ATP + Thymidine → ADP + DTMP + H+  (cytosol)
   Genes: k141_29_185

79. Uridylate kinase (dUMP) (URIDK2r), EC 2.7.4.13, 2.7.4.4, 2.7.4.9
   ATP + DUMP ⇌ ADP + DUDP  (cytosol)
   Genes: k141_0_141 or k141_43_55 or k141_52_82

80. Nucleoside-diphosphate kinase (ATP:dUDP) (NDPK6), EC 2.7.4.6
   ATP + DUDP ⇌ ADP + DUTP  (cytosol)
   Genes: k141_29_272 or k141_48_70

81. Ribonucleoside-triphosphate reductase (UTP) (flavodoxin) (RNTR4c)
   Flavodoxin (reduced) - obsolete + UTP → DUTP + Flavodoxin (oxidized) - obsolete + H2O  (cytosol)
   Genes: k141_35_6 or (k141_35_5 and k141_35_6)

82. Nicotinate-nucleotide adenylyltransferase (NNATr), EC 2.7.7.1, 2.7.7.18
   ATP + H+ + Nicotinate D-ribonucleotide ⇌ Deamino-NAD+ + Diphosphate  (cytosol)
   Genes: k141_13_27

83. 5'-nucleotidase (IMP) (NTD11pp), EC 3.1.3.5, 3.1.3.99
   H2O + IMP → Inosine + Phosphate  (periplasm)
   Genes: k141_29_267

84. 5'-nucleotidase (dUMP) (NTD1pp), EC 3.1.3.5, 3.1.3.89
   DUMP + H2O → Deoxyuridine + Phosphate  (periplasm)
   Genes: k141_29_267

85. 5'-nucleotidase (UMP) (NTD2pp), EC 3.1.3.5
   H2O + UMP → Phosphate + Uridine  (periplasm)
   Genes: k141_29_267

86. 5'-nucleotidase (dCMP) (NTD3), EC 3.1.3.5, 3.1.3.89
   DCMP + H2O → Deoxycytidine + Phosphate  (cytosol)
   Genes: k141_29_267

87. Deoxycytidine deaminase (DCYTD), EC 3.5.4.5
   Deoxycytidine + H2O + H+ → Deoxyuridine + Ammonium  (cytosol)
   Genes: k141_48_25

88. 5'-nucleotidase (dCMP) (NTD3pp), EC 3.1.3.5, 3.1.3.89
   DCMP + H2O → Deoxycytidine + Phosphate  (periplasm)
   Genes: k141_29_267

89. 5'-nucleotidase (CMP) (NTD4), EC 3.1.3.5, 3.1.3.91
   CMP + H2O → Cytidine + Phosphate  (cytosol)
   Genes: k141_29_267

90. Cytidine deaminase (CYTD), EC 3.5.4.5
   Cytidine + H2O + H+ → Ammonium + Uridine  (cytosol)
   Genes: k141_48_25

91. ATP:cytidine 5'-phosphotransferase (CYTDK1), EC 2.7.1.213, 2.7.1.48
   ATP + Cytidine → ADP + CMP + H+  (cytosol)
   Genes: k141_28_79

92. Cytidine kinase (GTP) (CYTDK2), EC 2.7.1.213, 2.7.1.48
   Cytidine + GTP → CMP + GDP + H+  (cytosol)
   Genes: k141_28_79

93. 5'-nucleotidase (dTMP) (NTD5pp), EC 3.1.3.35, 3.1.3.5, 3.1.3.89
   DTMP + H2O → Phosphate + Thymidine  (periplasm)
   Genes: k141_29_267

94. 5'-nucleotidase (dAMP) (NTD6), EC 3.1.3.5, 3.1.3.89
   DAMP + H2O → Deoxyadenosine + Phosphate  (cytosol)
   Genes: k141_29_267

95. Deoxyadenosine deaminase (DADA), EC 3.5.4.4
   Deoxyadenosine + H2O + H+ → Deoxyinosine + Ammonium  (cytosol)
   Genes: k141_37_8

96. 5'-nucleotidase (dAMP) (NTD6pp), EC 3.1.3.5, 3.1.3.89
   DAMP + H2O → Deoxyadenosine + Phosphate  (periplasm)
   Genes: k141_29_267

97. 5'-nucleotidase (AMP) (NTD7), EC 3.1.3.5
   AMP + H2O → Adenosine + Phosphate  (cytosol)
   Genes: k141_29_267

98. Adenosine deaminase (ADA), EC 3.5.4.4
   Adenosine + H2O + H+ → Inosine + Ammonium  (cytosol)
   Genes: k141_37_8

99. Inosine hydrolase (INSH), EC 3.2.2.1, 3.2.2.2, 3.2.2.8
   H2O + Inosine → Hypoxanthine + D-Ribose  (cytosol)
   Genes: k141_0_55

100. Adenosine kinase (ADNK1), EC 2.7.1.20, 2.7.1.74
   Adenosine + ATP → ADP + AMP + H+  (cytosol)
   Genes: k141_48_70

101. Nucleoside-triphosphatase (GTP) (NTP3), EC 3.6.1.15, 3.6.1.5, 3.6.5.1, 3.6.5.2, 3.6.5.3, 3.6.5.4, 3.6.5.5, 3.6.5.6
   GTP + H2O → GDP + H+ + Phosphate  (cytosol)
   Genes: k141_0_166 or k141_25_113 or k141_48_38 or k141_9_34 or (k141_48_38 and k141_48_39 and k141_9_173)

102. Nucleoside triphosphate pyrophosphorylase (gtp) (NTPP2), EC 3.6.1.-, 3.6.1.8, 3.6.1.9
   GTP + H2O → GMP + H+ + Diphosphate  (cytosol)
   Genes: k141_0_80

103. Pyruvate kinase(2) (PYK2), EC 2.7.1.40
   H+ + Phosphoenolpyruvate + UDP → Pyruvate + UTP  (cytosol)
   Genes: k141_13_7

104. Pyruvate kinase(3) (PYK3), EC 2.7.1.40
   GDP + H+ + Phosphoenolpyruvate → GTP + Pyruvate  (cytosol)
   Genes: k141_13_7

105. Ribonucleoside-diphosphate reductase (ADP) (RNDR1), EC 1.17.4.1
   ADP + Reduced thioredoxin → DADP + H2O + Oxidized thioredoxin  (cytosol)
   Genes: k141_0_96 or k141_29_115 or k141_9_179 or (k141_0_96 and k141_29_115) or (k141_29_114 and k141_29_115) or (k141_29_114 and k141_9_179)

106. Ribonucleoside-diphosphate reductase (ADP) (glutaredoxin) (RNDR1b)
   ADP + Glutaredoxin (reduced) → DADP + Glutaredoxin (oxidized) + H2O  (cytosol)
   Genes: k141_29_115 or (k141_29_114 and k141_29_115)

107. Ribonucleoside-diphosphate reductase (GDP) (RNDR2), EC 1.17.4.1
   GDP + Reduced thioredoxin → DGDP + H2O + Oxidized thioredoxin  (cytosol)
   Genes: k141_0_96 or k141_29_115 or k141_9_179 or (k141_0_96 and k141_29_115) or (k141_29_114 and k141_29_115)

108. Deoxyguanylate kinase (dGMP:ATP) (DGK1), EC 2.7.4.12, 2.7.4.13, 2.7.4.8
   ATP + DGMP ⇌ ADP + DGDP  (cytosol)
   Genes: k141_25_105 or k141_9_47

109. Nucleoside-diphosphate kinase (ATP:dGDP) (NDPK5), EC 2.7.4.6
   ATP + DGDP ⇌ ADP + DGTP  (cytosol)
   Genes: k141_29_272 or k141_48_70

110. Nucleoside triphosphate pyrophosphorylase (dgtp) (NTPP1), EC 3.6.1.-, 3.6.1.19, 3.6.1.9
   DGTP + H2O → DGMP + H+ + Diphosphate  (cytosol)
   Genes: k141_0_80

111. 5'-nucleotidase (dGMP) (NTD8), EC 3.1.3.5, 3.1.3.89
   DGMP + H2O → Deoxyguanosine + Phosphate  (cytosol)
   Genes: k141_29_267

112. Ribonucleoside-diphosphate reductase (GDP) (glutaredoxin) (RNDR2b)
   GDP + Glutaredoxin (reduced) → DGDP + Glutaredoxin (oxidized) + H2O  (cytosol)
   Genes: k141_29_115 or (k141_29_114 and k141_29_115)

113. Ribonucleoside-diphosphate reductase (UDP) (RNDR4), EC 1.17.4.1
   Reduced thioredoxin + UDP → DUDP + H2O + Oxidized thioredoxin  (cytosol)
   Genes: k141_0_96 or k141_29_115 or k141_9_179 or (k141_0_96 and k141_29_115) or (k141_29_114 and k141_29_115) or (k141_29_114 and k141_9_179)

114. Ribonucleoside-diphosphate reductase (UDP) (glutaredoxin) (RNDR4b)
   Glutaredoxin (reduced) + UDP → DUDP + Glutaredoxin (oxidized) + H2O  (cytosol)
   Genes: k141_29_115 or (k141_29_114 and k141_29_115)

115. Ribonucleoside triphosphate reductase  ATP (RNTR1), EC 1.17.4.2
   ATP + Reduced thioredoxin → DATP + H2O + Oxidized thioredoxin  (cytosol)
   Genes: k141_0_96 or k141_35_6 or (k141_35_5 and k141_35_6)

116. Ribonucleoside-triphosphate reductase (ATP) (flavodoxin) (RNTR1c)
   ATP + Flavodoxin (reduced) - obsolete → DATP + Flavodoxin (oxidized) - obsolete + H2O  (cytosol)
   Genes: k141_35_6 or (k141_35_5 and k141_35_6)

117. Ribonucleoside triphosphate reductase  GTP (RNTR2), EC 1.17.4.2
   GTP + Reduced thioredoxin → DGTP + H2O + Oxidized thioredoxin  (cytosol)
   Genes: k141_0_96 or k141_35_6 or (k141_35_5 and k141_35_6)

118. Ribonucleoside-triphosphate reductase (GTP) (flavodoxin) (RNTR2c)
   Flavodoxin (reduced) - obsolete + GTP → DGTP + Flavodoxin (oxidized) - obsolete + H2O  (cytosol)
   Genes: k141_35_6 or (k141_35_5 and k141_35_6)

Genes: k141_29_267, k141_37_8, k141_57_12, k141_48_70, k141_25_105, k141_35_114, k141_32_7, k141_25_131, k141_25_96, k141_9_104, k141_9_155, k141_25_135, k141_48_25, k141_28_79, k141_52_82, k141_9_47, k141_0_141, k141_29_185, k141_48_23, k141_48_31, k141_48_32, k141_25_68, k141_32_63, k141_42_35, k141_0_26, k141_0_55, k141_13_7, k141_29_272, k141_13_27, k141_25_113, k141_9_173, k141_0_166, k141_48_38, k141_9_34, k141_48_39, k141_0_80, k141_48_135, k141_0_77, k141_36_127, k141_0_96, k141_29_115, k141_9_179, k141_29_114, k141_35_6, k141_35_5, k141_52_105, k141_43_55, k141_29_191, k141_9_113, k141_51_26